One subsystem of Results_151012_glucose_0.25_iMM904_NADcorrected_1127_FTHFLm_YPD_g_m_n_c (tlawrence3/Tasmanian-Devil), a genome-scale metabolic model of Saccharomyces cerevisiae S288C: 16 reactions and 24 genes.
The model file names no subsystems; reactions are grouped by the subsystem or pathway that their identifiers have in BiGG, VMH, KEGG or MetaCyc, so a group may be only a fragment of its pathway.

1. Aconitate hydratase, EC 4.2.1.3
   Citrate <-> Isocitrate  (cytosol)
   Genes: ACO1 [YLR304C]

2. R_ICDHy
   Isocitrate -> 2_Oxoglutarate + CO2  (cytosol)
   Genes: IDP2 [YLR174W]

3. Citrate synthase, EC 2.3.3.1, 2.3.3.16, 2.3.3.3
   Acetyl_CoA + Oxaloacetate -> Citrate + Coenzyme_A  (peroxisome)
   Genes: CIT2 [YCR005C]

4. Fumarase, EC 4.2.1.2
   Fumarate <-> L_Malate  (cytosol)
   Genes: FUM1 [YPL262W]

5. Malate dehydrogenase, EC 1.1.1.299, 1.1.1.37
   L_Malate <-> Oxaloacetate  (cytosol)
   Genes: MDH2 [YOL126C]

6. Succinate dehydrogenase, EC 1.3.5.1
   Succinate <-> Fumarate  (mitochondrion)
   Genes: (SDH3 [YKL141W] and SDH1 [YKL148C] and SDH2 [YLL041C] and SHH4 [YLR164W]) or (SDH4 [YDR178W] and SDH1 [YKL148C] and SDH2 [YLL041C] and SHH3 [YMR118C]) or (SDH4 [YDR178W] and SDH9 [YJL045W] and SDH3 [YKL141W] and SDH2 [YLL041C]) or (SDH4 [YDR178W] and SDH3 [YKL141W] and SDH1 [YKL148C] and SDH2 [YLL041C])

7. Fumarase  mitochondrial, EC 4.2.1.2
   Fumarate <-> L_Malate  (mitochondrion)
   Genes: FUM1 [YPL262W]

8. Malate dehydrogenase  mitochondrial, EC 1.1.1.299, 1.1.1.37
   L_Malate <-> Oxaloacetate  (mitochondrion)
   Genes: MDH1 [YKL085W]

9. Citrate synthase, EC 2.3.3.1, 2.3.3.16, 2.3.3.3
   Acetyl_CoA + Oxaloacetate -> Citrate + Coenzyme_A  (mitochondrion)
   Genes: CIT1 [YNR001C] or CIT3 [YPR001W]

10. Aconitate hydratase, EC 4.2.1.3
   Citrate <-> Isocitrate  (mitochondrion)
   Genes: ACO1 [YLR304C] or ACO2 [YJL200C]

11. Isocitrate dehydrogenase  NAD, EC 1.1.1.286, 1.1.1.41
   Isocitrate -> 2_Oxoglutarate + CO2  (mitochondrion)
   Genes: IDH1 [YNL037C] and IDH2 [YOR136W]

12. Oxoglutarate dehydrogenase  lipoamide, EC 1.2.4.2
   2_Oxoglutarate + Lipoamide <-> CO2 + S_Succinyldihydrolipoamide  (mitochondrion)
   Genes: KGD1 [YIL125W] and KGD2 [YDR148C] and LPD1 [YFL018C]

13. Oxoglutarate dehydrogenase  dihydrolipoamide S succinyltransferase, EC 2.3.1.61
   Coenzyme_A + S_Succinyldihydrolipoamide -> Dihydrolipoamide + Succinyl_CoA  (mitochondrion)
   Genes: KGD1 [YIL125W] and KGD2 [YDR148C] and LPD1 [YFL018C]

14. Succinate  CoA ligase  ADP forming, EC 6.2.1.5
   Coenzyme_A + Succinate <-> Succinyl_CoA  (mitochondrion)
   Genes: LSC2 [YGR244C] and LSC1 [YOR142W]

15. Isocitrate dehydrogenase  NADP, EC 1.1.1.42
   Isocitrate -> 2_Oxoglutarate + CO2  (mitochondrion)
   Genes: IDP1 [YDL066W]

16. Succinate dehydrogenase  ubiquinone 6   mitochondrial, EC 1.3.5.1
   Ubiquinone_6 + Succinate <-> Fumarate + Ubiquinol_6  (mitochondrion)
   Genes: (SDH4 [YDR178W] and SDH3 [YKL141W] and SDH1 [YKL148C] and SDH2 [YLL041C]) or (SDH3 [YKL141W] and SDH1 [YKL148C] and SDH2 [YLL041C] and SHH4 [YLR164W]) or (SDH4 [YDR178W] and SDH1 [YKL148C] and SDH2 [YLL041C] and SHH3 [YMR118C]) or (SDH4 [YDR178W] and SDH9 [YJL045W] and SDH3 [YKL141W] and SDH2 [YLL041C])

Genes: ACO1, ACO2, KGD1, KGD2, LPD1, CIT1, CIT3, CIT2, FUM1, IDH1, IDH2, IDP2, IDP1, MDH2, MDH1, SDH3, SDH1, SDH2, SHH4, SDH4, SHH3, SDH9, LSC2, LSC1

Subsystem: Citric Acid Cycle